KBase model GCF_000818035.1: Fatty acid biosynthesis
Organism: Neisseria elongata subsp. glycolytica ATCC 29315
29 reactions and 9 genes.
The model file names no subsystems; reactions are grouped by the subsystem or pathway that their identifiers have in BiGG, VMH, KEGG or MetaCyc, so a group may be only a fragment of its pathway.

- ATP + H2CO3 + Holo-[carboxylase] <-> ADP + Phosphate + H+ + Carboxybiotin-carboxyl-carrier protein in the cytosol. biotin-carboxyl-carrier-protein:carbon-dioxide ligase (ADP-forming) (EC 6.3.4.14), encoded by NELON_RS09505 and NELON_RS09515.
- NADH + 2 H+ + (2E)-Dodecenoyl-[acp] -> NAD + Dodecanoyl-ACP in the cytosol. Dodecanoyl-[acyl-carrier protein]:malonyl-CoA C-acyltransferase(decarboxylating, oxoacyl- and enoyl-reducing) (EC 1.3.1.9, 2.3.1.86), encoded by NELON_RS09975.
- Dodecanoyl-ACP + Malonyl-acyl-carrierprotein- -> CO2 + 3-oxotetradecanoyl-acp + ACP in the cytosol. dodecanoyl-[acyl-carrier-protein]:malonyl-[acyl-carrier-protein] C-acyltransferase (decarboxylating) (EC 2.3.1.179, 2.3.1.180, 2.3.1.41), encoded by (NELON_RS01590 and NELON_RS02490) or NELON_RS03610.
- NADP + HMA <-> NADPH + 3-oxotetradecanoyl-acp in the cytosol. (3R)-3-Hydroxytetradecanoyl-[acyl-carrier-protein]:NADP+ oxidoreductase (EC 1.1.1.100, 2.3.1.85, 2.3.1.86), encoded by NELON_RS04450.
- CoA + H+ + hexadecanoyl-acp <-> Palmitoyl-CoA + ACP in the cytosol. [Acyl-carrier-protein] acetyltransferase, encoded by NELON_RS02500.
- H+ + Malonyl-CoA + ACP <-> CoA + Malonyl-acyl-carrierprotein- in the cytosol. Malonyl-CoA:[acyl-carrier-protein] S-malonyltransferase (EC 2.3.1.39, 2.3.1.85, 2.3.1.86), encoded by NELON_RS02500.
- Butyryl-ACP + Malonyl-acyl-carrierprotein- -> CO2 + 3-Oxohexanoyl-[acp] + ACP in the cytosol. butyryl-[acyl-carrier protein]:malonyl-[acyl-carrier-protein] C-acyltransferase (decarboxylating) (EC 2.3.1.179, 2.3.1.180, 2.3.1.41), encoded by (NELON_RS01590 and NELON_RS02490) or NELON_RS03610.
- NADP + D-3-Hydroxyhexanoyl-[acp] <-> NADPH + 3-Oxohexanoyl-[acp] in the cytosol. (3R)-3-Hydroxyhexanoyl-[acyl-carrier-protein]:NADP+ oxidoreductase (EC 1.1.1.100, 2.3.1.85, 2.3.1.86), encoded by NELON_RS04450.
- Acetyl-CoA + ACP <-> CoA + Acetyl-ACP in the cytosol. acetyl-CoA:[acyl-carrier-protein] S-acetyltransferase (EC 2.3.1.179, 2.3.1.180, 2.3.1.38), encoded by NELON_RS01590 and NELON_RS02490.
- Malonyl-acyl-carrierprotein- + Acetyl-ACP -> CO2 + Acetoacetyl-ACP + ACP in the cytosol. Acyl-[acyl-carrier-protein]:malonyl-[acyl-carrier-protein] C-acyltransferase (decarboxylating) (EC 2.3.1.179, 2.3.1.180, 2.3.1.41), encoded by (NELON_RS01590 and NELON_RS02490) or NELON_RS03610.
- NADP + (R)-3-Hydroxybutanoyl-[acyl-carrier protein] <-> NADPH + Acetoacetyl-ACP in the cytosol. (3R)-3-Hydroxybutanoyl-[acyl-carrier protein]:NADP+ oxidoreductase (EC 1.1.1.100, 2.3.1.85, 2.3.1.86), encoded by NELON_RS04450.
- H2O + 2 NADP + CO2 + Myristoyl-ACP + ACP -> 2 NADPH + 2 H+ + Dodecanoyl-ACP + Malonyl-acyl-carrierprotein- in the cytosol. fatty-acyl-ACP synthase (n-C14:0ACP), mitochondrial, no gene assigned.
- H+ + Hexanoyl-ACP + Malonyl-acyl-carrierprotein- -> CO2 + 3-oxooctanoyl-acp + ACP in the cytosol. hexanoyl-[acyl-carrier protein]:malonyl-[acyl-carrier-protein] C-acyltransferase (decarboxylating) (EC 2.3.1.179, 2.3.1.180, 2.3.1.41), encoded by (NELON_RS01590 and NELON_RS02490) or NELON_RS03610.
- NADP + (R)-3-Hydroxyoctanoyl-[acyl-carrier protein] <-> NADPH + H+ + 3-oxooctanoyl-acp in the cytosol. (3R)-3-Hydroxyoctanoyl-[acyl-carrier-protein]:NADP+ oxidoreductase (EC 1.1.1.100, 2.3.1.85, 2.3.1.86), encoded by NELON_RS04450.
- Decanoyl-ACP + Malonyl-acyl-carrierprotein- -> CO2 + 3-oxododecanoyl-acp + ACP in the cytosol. Decanoyl-[acyl-carrier protein]:malonyl-[acyl-carrier-protein] C-acyltransferase (decarboxylating) (EC 2.3.1.179, 2.3.1.180, 2.3.1.41), encoded by (NELON_RS01590 and NELON_RS02490) or NELON_RS03610.
- NADP + D-3-Hydroxydodecanoyl-[acp] <-> NADPH + 3-oxododecanoyl-acp in the cytosol. (3R)-3-Hydroxydodecanoyl-[acyl-carrier-protein]:NADP+ oxidoreductase (EC 1.1.1.100, 2.3.1.85, 2.3.1.86), encoded by NELON_RS04450.
- Myristoyl-ACP + Malonyl-acyl-carrierprotein- -> CO2 + 3-oxohexadecanoyl-acp + ACP in the cytosol. Tetradecanoyl-[acyl-carrier protein]:malonyl-[acyl-carrier-protein] C-acyltransferase (decarboxylating) (EC 2.3.1.179, 2.3.1.180, 2.3.1.41), encoded by (NELON_RS01590 and NELON_RS02490) or NELON_RS03610.
- NADP + R-3-hydroxypalmitoyl-acyl-carrierprotein- <-> NADPH + 3-oxohexadecanoyl-acp in the cytosol. (3R)-3-Hydroxypalmitoyl-[acyl-carrier-protein]:NADP+ oxidoreductase (EC 1.1.1.100, 2.3.1.85, 2.3.1.86), encoded by NELON_RS04450.
- Octanoyl-ACP + Malonyl-acyl-carrierprotein- -> CO2 + 3-oxodecanoyl-acp + ACP in the cytosol. Octanoyl-[acyl-carrier protein]:malonyl-[acyl-carrier-protein] C-acyltransferase (decarboxylating) (EC 2.3.1.179, 2.3.1.180, 2.3.1.41), encoded by (NELON_RS01590 and NELON_RS02490) or NELON_RS03610.
- NADP + (R)-3-Hydroxydecanoyl-[acyl-carrier protein] <-> NADPH + H+ + 3-oxodecanoyl-acp in the cytosol. (3R)-3-Hydroxydecanoyl-[acyl-carrier-protein]:NADP+ oxidoreductase (EC 1.1.1.100, 2.3.1.85, 2.3.1.86), encoded by NELON_RS04450.
- NADH + 2 H+ + (2E)-Decenoyl-[acp] -> NAD + Decanoyl-ACP in the cytosol. Decanoyl-[acyl-carrier protein]:malonyl-CoA C-acyltransferase(decarboxylating, oxoacyl- and enoyl-reducing) (EC 1.3.1.9, 2.3.1.86), encoded by NELON_RS09975.
- NADH + 2 H+ + But-2-enoyl-[acyl-carrier protein] -> NAD + Butyryl-ACP in the cytosol. Butyryl-[acyl-carrier protein]:malonyl-CoA C-acyltransferase(decarboxylating, oxoacyl- and enoyl-reducing) (EC 1.3.1.9, 2.3.1.86), encoded by NELON_RS09975.
- NADH + H+ + (2E)-Octadecenoyl-[acp] <-> NAD + Stearoyl-[acyl-carrier protein] in the cytosol. rxn07579 (EC 1.3.1.-, 1.3.1.9), encoded by NELON_RS09975.
- ATP + CoA + hexadecenoate -> PPi + AMP + Hexadecenoyl-CoA in the cytosol. fatty-acid--CoA ligase (hexadecenoate), peroxisomal, encoded by NELON_RS05740.
- NADH + H+ + (2E)-Octenoyl-[acp] -> NAD + Octanoyl-ACP in the cytosol. Octanoyl-[acyl-carrier protein]:malonyl-CoA C-acyltransferase(decarboxylating, oxoacyl- and enoyl-reducing) (EC 1.3.1.9, 2.3.1.86), encoded by NELON_RS09975.
- ATP + CoA + Palmitate -> PPi + AMP + H+ + Palmitoyl-CoA in the cytosol. Palmitate:CoA ligase (AMP-forming) (EC 6.2.1.3), encoded by NELON_RS05740.
- NADH + H+ + (2E)-Hexadecenoyl-[acp] -> NAD + hexadecanoyl-acp in the cytosol. Hexadecanoyl-[acyl-carrier protein]:malonyl-CoA C-acyltransferase(decarboxylating, oxoacyl- and enoyl-reducing) (EC 1.3.1.9, 2.3.1.86), encoded by NELON_RS09975.
- NADH + 2 H+ + (2E)-Tetradecenoyl-[acp] -> NAD + Myristoyl-ACP in the cytosol. Tetradecanoyl-[acyl-carrier protein]:malonyl-CoA C-acyltransferase(decarboxylating, oxoacyl- and enoyl-reducing) (EC 1.3.1.9, 2.3.1.86), encoded by NELON_RS09975.
- NADH + H+ + (2E)-Hexenoyl-[acp] -> NAD + Hexanoyl-ACP in the cytosol. Hexanoyl-[acyl-carrier protein]:malonyl-CoA C-acyltransferase(decarboxylating, oxoacyl- and enoyl-reducing) (EC 1.3.1.9, 2.3.1.86), encoded by NELON_RS09975.

Genes: NELON_RS01590, NELON_RS02490, NELON_RS03610, NELON_RS09505, NELON_RS09515, NELON_RS09975, NELON_RS02500, NELON_RS04450, NELON_RS05740